AGORA2 Citrobacter freundii ATCC 8090: Citric acid cycle
Organism: Citrobacter freundii ATCC 8090
26 reactions and 41 genes.

1. succinate dehyrdogenase, EC 1.3.99.1
   FADH2 + Ubiquinone-8 <-> FAD + Ubiquinol-8  (cytosol)
   Genes: ((g.23271.CDS.325 or g.23271.CDS.2731) and (g.23271.CDS.2388 or g.23271.CDS.228)) or ((g.23271.CDS.906)) or ((g.23271.CDS.1))

2. 3-Carboxy-1-hydroxypropyl-ThPP:lipoamide, EC 1.2.4.2
   3-Carboxy-1-hydroxypropyl-ThPP + lipoamide <-> S-Succinyldihydrolipoamide + Thiamine diphosphate  (cytosol)
   Genes: g.23271.CDS.703

3. 2-oxoglutarate dehydrogenase, EC 1.2.4.2
   2-Oxoglutarate + H+ + Thiamine diphosphate -> 3-Carboxy-1-hydroxypropyl-ThPP + CO2  (cytosol)
   Genes: g.23271.CDS.703

4. aconitase (half-reaction A, Citrate hydro-lyase), EC 4.2.1.3
   Citrate <-> cis-Aconitate + H2O  (cytosol)
   Genes: ((g.23271.CDS.1142)) or ((g.23271.CDS.3639) and (g.23271.CDS.3639))

5. aconitase (half-reaction B, Isocitrate hydro-lyase), EC 4.2.1.3
   cis-Aconitate + H2O <-> Isocitrate  (cytosol)
   Genes: ((g.23271.CDS.1142)) or ((g.23271.CDS.3639) and (g.23271.CDS.3639))

6. Isocitrate Dehydrogenase (NADP), EC 1.1.1.42
   Isocitrate + NADP+ -> 2-Oxoglutarate + CO2 + NADPH  (cytosol)
   Genes: 1006003.3.peg.3736 or 1006003.3.peg.3740 or 1006003.3.peg.4468

7. Isocitrate lyase, EC 4.1.3.1
   Isocitrate -> glyoxylate + Succinate  (cytosol)
   Genes: 1006003.3.peg.4196 or 1006003.3.peg.4197

8. succinate dehydrogenase
   FAD + Succinate -> FADH2 + Fumarate  (cytosol)

9. fumarate reductase, EC 1.3.99.1
   Fumarate + Menaquinol 8 -> Menaquinone 8 + Succinate  (cytosol)
   Genes: (1006003.3.peg.2753 and 1006003.3.peg.2754 and 1006003.3.peg.2755 and 1006003.3.peg.2756) or (1006003.3.peg.29 and 1006003.3.peg.30 and 1006003.3.peg.31 and 1006003.3.peg.32)

10. Malate dehydrogenase (menaquinone 8 as acceptor), EC 1.1.5.4
   L-malate + Menaquinone 8 -> Menaquinol 8 + Oxaloacetate  (cytosol)
   Genes: 1006003.3.peg.2712

11. citrate synthase, EC 2.3.3.1, 2.3.3.16, 2.3.3.3
   Acetyl-CoA + H2O + Oxaloacetate -> Citrate + CoA + H+  (cytosol)

12. Citrate Lyase, EC 4.1.3.6
   Citrate -> Acetate + Oxaloacetate  (cytosol)
   Genes: ((g.23271.CDS.264)) or ((g.23271.CDS.259)) or ((g.23271.CDS.114))

13. Malate Dehydrogenase, EC 1.1.1.299, 1.1.1.37
   L-malate + NAD+ <-> H+ + NADH + Oxaloacetate  (cytosol)
   Genes: 1006003.3.peg.1106 or 1006003.3.peg.3053

14. ITP oxaloacetate carboxy lyase adding ITP phosphoenolpyruvate forming, irreversible
   ITP(3-) + Oxaloacetate -> CO2 + IDP(3-) + Phosphoenolpyruvate  (cytosol)
   Genes: g.23271.CDS.1697

15. Oxaloacetate synthase, reversible, EC 2.3.3.1, 2.3.3.3, 4.1.3.7
   Citrate + CoA + H+ <-> Acetyl-CoA + H2O + Oxaloacetate  (cytosol)
   Genes: 1006003.3.peg.33

16. phosphoenolpyruvate carboxykinase, EC 4.1.1.49
   ATP + Oxaloacetate -> ADP + CO2 + Phosphoenolpyruvate  (cytosol)
   Genes: 1006003.3.peg.1707

17. succinate dehydrogenase (irreversible) (menaquinone8)
   Menaquinone 8 + Succinate -> Fumarate + Menaquinol 8  (cytosol)
   Genes: (1006003.3.peg.2753 and 1006003.3.peg.2754 and 1006003.3.peg.2755 and 1006003.3.peg.2756) or (1006003.3.peg.29 and 1006003.3.peg.30 and 1006003.3.peg.31 and 1006003.3.peg.32)

18. fumarate reductase, EC 1.3.99.1
   2-Demethylmenaquinol 8 + Fumarate -> 2-Demethylmenaquinone 8 + Succinate  (cytosol)
   Genes: (1006003.3.peg.2753 and 1006003.3.peg.2754 and 1006003.3.peg.2755 and 1006003.3.peg.2756) or (1006003.3.peg.29 and 1006003.3.peg.30 and 1006003.3.peg.31 and 1006003.3.peg.32)

19. succinate dehydrogenase (irreversible), EC 1.3.5.2
   Ubiquinone-8 + Succinate -> Fumarate + Ubiquinol-8  (cytosol)
   Genes: (1006003.3.peg.2753 and 1006003.3.peg.2754 and 1006003.3.peg.2755 and 1006003.3.peg.2756) or (1006003.3.peg.29 and 1006003.3.peg.30 and 1006003.3.peg.31 and 1006003.3.peg.32)

20. fumarate reductase, EC 1.3.99.1
   Fumarate + Ubiquinol-8 -> Ubiquinone-8 + Succinate  (cytosol)

21. succinyl-CoA synthetase (ADP-forming), EC 6.2.1.5
   ATP + CoA + Succinate <-> ADP + phosphate + Succinyl-CoA  (cytosol)
   Genes: 1006003.3.peg.25 or 1006003.3.peg.26

22. succinyl-CoA:enzyme N6-(dihydrolipoyl)lysine S-succinyltransferase, irreversible
   dihydrolipoamide + Succinyl-CoA -> S-Succinyldihydrolipoamide + CoA  (cytosol)
   Genes: g.23271.CDS.148

23. Fumarase, EC 4.2.1.2
   Fumarate + H2O <-> L-malate  (cytosol)
   Genes: 1006003.3.peg.20 or 1006003.3.peg.3987 or 1006003.3.peg.640 or 1006003.3.peg.641

24. (S)-Malate:FAD oxidoreductase, irreversible
   FAD + L-malate -> FADH2 + Oxaloacetate  (cytosol)
   Genes: g.23271.CDS.2144

25. Malate dehydrogenase (ubiquinone 8 as acceptor), EC 1.1.5.4
   L-malate + Ubiquinone-8 -> Oxaloacetate + Ubiquinol-8  (cytosol)
   Genes: 1006003.3.peg.2712

26. malic enzyme (NAD), EC 1.1.1.38
   L-malate + NAD+ -> CO2 + NADH + Pyruvate  (cytosol)
   Genes: g.23271.CDS.3828 or g.23271.CDS.966

Genes: g.23271.CDS.703, g.23271.CDS.1142, g.23271.CDS.3639, g.23271.CDS.264, g.23271.CDS.259, g.23271.CDS.114, 1006003.3.peg.2753, 1006003.3.peg.2754, 1006003.3.peg.2755, 1006003.3.peg.2756, 1006003.3.peg.29, 1006003.3.peg.30, 1006003.3.peg.31, 1006003.3.peg.32, 1006003.3.peg.20, 1006003.3.peg.3987, 1006003.3.peg.640, 1006003.3.peg.641, 1006003.3.peg.3736, 1006003.3.peg.3740, 1006003.3.peg.4468, 1006003.3.peg.4196, 1006003.3.peg.4197, g.23271.CDS.2144, 1006003.3.peg.1106, 1006003.3.peg.3053, 1006003.3.peg.2712, g.23271.CDS.3828, g.23271.CDS.966, g.23271.CDS.1697, 1006003.3.peg.33, 1006003.3.peg.1707, g.23271.CDS.325, g.23271.CDS.2731, g.23271.CDS.2388, g.23271.CDS.228, g.23271.CDS.906, g.23271.CDS.1, 1006003.3.peg.25, 1006003.3.peg.26, g.23271.CDS.148